ABC transport in an organism or community that the file does not name
Subsystem of Model Exported from COBRA Toolbox (yms-xjtu/gsmmv1), a genome-scale metabolic model of an organism or community that the file does not name. It holds 28 reactions and 52 genes.

reaction | equation | compartment | EC | gene rule | PMID
rxn05150_c0: zinc transport via ABC system | H2O [cytosol] + ATP [cytosol] + Zn2+ [extracellular] → ADP [cytosol] + Phosphate [cytosol] + H+ [cytosol] + Zn2+ [cytosol] | several | 3.A.1.15.-, 7.2.2.s | TX73_RS04420 and TX73_RS04425 and TX73_RS04430 | -
rxn05148_c0: Heme transport via ABC system | H2O [cytosol] + ATP [cytosol] + Heme [extracellular] → ADP [cytosol] + Phosphate [cytosol] + H+ [cytosol] + Heme [cytosol] | several | - | TX73_RS01055 or TX73_RS01060 or TX73_RS01050 or TX73_RS01065 | -
rxn05172_c0: taurine transport via ABC system | H2O [cytosol] + ATP [cytosol] + Taurine [extracellular] → ADP [cytosol] + Phosphate [cytosol] + H+ [cytosol] + Taurine [cytosol] | several | 3.6.3.36, 3.A.1.17.- | TX73_RS06995 and TX73_RS13580 and TX73_RS07000 | -
rxn09657_c0: Thiamine transport via ABC system | H2O [cytosol] + ATP [cytosol] + Thiamin [extracellular] → ADP [cytosol] + Phosphate [cytosol] + H+ [cytosol] + Thiamin [cytosol] | several | - | - | -
rxn05187_c0: Vitamin ABC transport | H2O [cytosol] + ATP [cytosol] + Vitamin B12 [extracellular] → ADP [cytosol] + Phosphate [cytosol] + H+ [cytosol] + Vitamin B12 [cytosol] | several | - | (TX73_RS10725 and TX73_RS03725) or TX73_RS03740 or TX73_RS03735 | -
rxn05557_c0: Fe3+ transport via ABC system | H2O [cytosol] + ATP [cytosol] + 2 Citrate [extracellular] + fe3 [extracellular] → ADP [cytosol] + Phosphate [cytosol] + H+ [cytosol] + 2 Citrate [cytosol] + fe3 [cytosol] | several | - | TX73_RS12305 | -
rxn08762_c0: K(+)-importing ATPase | H2O [cytosol] + ATP [cytosol] + K+ [extracellular] → ADP [cytosol] + Phosphate [cytosol] + H+ [cytosol] + K+ [cytosol] | several | 7.2.2.6 | TX73_RS15560 and TX73_RS15555 and TX73_RS15565 | -
rxn05219_c0: nonpolar-amino-acid-transporting ATPase | H2O [cytosol] + ATP [cytosol] + L-Methionine [extracellular] → ADP [cytosol] + Phosphate [cytosol] + H+ [cytosol] + L-Methionine [cytosol] | several | 3.6.3.22 | (TX73_RS07320 and TX73_RS07325 and (TX73_RS07330 or TX73_RS07340)) or (TX73_RS12200 and TX73_RS12205) | -
rxn05223_c0: Biotin ABC transporter | H2O [cytosol] + ATP [cytosol] + BIOT [extracellular] → ADP [cytosol] + Phosphate [cytosol] + H+ [cytosol] + BIOT [cytosol] | several | - | TX73_RS12655 | -
rxn05516_c0: Cadmium-translocating P-type ATPase | H2O [cytosol] + ATP [cytosol] + Cd2+ [cytosol] → ADP [cytosol] + Phosphate [cytosol] + H+ [cytosol] + Cd2+ [extracellular] | several | 3.6.3.3, 3.6.3.46, 3.A.3.-.- | TX73_RS16855 and TX73_RS08535 | -
rxn05599_c0: cysteate transport via ABC system | H2O [cytosol] + ATP [cytosol] + L-Cysteate [extracellular] → ADP [cytosol] + Phosphate [cytosol] + H+ [cytosol] + L-Cysteate [cytosol] | several | - | TX73_RS06995 and TX73_RS07000 and TX73_RS13580 | -
rxn05163_c0: putrescine transport via ABC system | H2O [cytosol] + ATP [cytosol] + Putrescine [extracellular] → ADP [cytosol] + Phosphate [cytosol] + H+ [cytosol] + Putrescine [cytosol] | several | 3.6.3.31 | (TX73_RS21560 and TX73_RS21565 and TX73_RS21555) or TX73_RS10380 | -
rxn05175_c0: spermidine transport via ABC system | H2O [cytosol] + ATP [cytosol] + Spermidine [extracellular] ⇌ ADP [cytosol] + Phosphate [cytosol] + H+ [cytosol] + Spermidine [cytosol] | several | 3.6.3.31 | TX73_RS21560 and TX73_RS21565 and TX73_RS21555 | -
rxn08718_c0: L-histidine transport via ABC system (periplasm) | H2O [cytosol] + ATP [cytosol] + L-Histidine [extracellular] → ADP [cytosol] + Phosphate [cytosol] + H+ [cytosol] + L-Histidine [cytosol] | several | 3.6.3.21 | RPA2560 and RPA2561 and RPA2562 and RPA2563 | -
rxn05151_c0: L-lysine ABC import | H2O [cytosol] + ATP [cytosol] + L-Lysine [extracellular] → ADP [cytosol] + Phosphate [cytosol] + H+ [cytosol] + L-Lysine [cytosol] | several | 3.6.3.21 | - | -
rxn05237_c0: L-cysteine ABC import | H2O [cytosol] + ATP [cytosol] + L-Cysteine [extracellular] → ADP [cytosol] + Phosphate [cytosol] + H+ [cytosol] + L-Cysteine [cytosol] | several | 3.6.3.21 | - | -
rxn05155_c0: L-glutamine ABC import | H2O [cytosol] + ATP [cytosol] + L-Glutamine [extracellular] → ADP [cytosol] + Phosphate [cytosol] + H+ [cytosol] + L-Glutamine [cytosol] | several | 3.6.3.21, 7.4.2.1 | - | -
rxn05152_c0: L-aspartate ABC import | H2O [cytosol] + ATP [cytosol] + L-Aspartate [extracellular] → ADP [cytosol] + Phosphate [cytosol] + H+ [cytosol] + L-Aspartate [cytosol] | several | 3.6.3.21 | - | -
rxn08160_c0: L-asparagine ABC import | H2O [cytosol] + ATP [cytosol] + L-Asparagine [extracellular] → ADP [cytosol] + Phosphate [cytosol] + H+ [cytosol] + L-Asparagine [cytosol] | several | 3.6.3.21 | - | -
rxn05153_c0: sulfate-transporting ATPase | H2O [cytosol] + ATP [cytosol] + Sulfate [extracellular] → ADP [cytosol] + Phosphate [cytosol] + H+ [cytosol] + Sulfate [cytosol] | several | 3.6.3.25 | TX73_RS03875 and TX73_RS03860 and TX73_RS03865 and TX73_RS03870 | -
rxn10481_c0: Copper transport via ABC system | H2O [cytosol] + ATP [cytosol] + Cu2+ [extracellular] → ADP [cytosol] + Phosphate [cytosol] + H+ [cytosol] + Cu2+ [cytosol] | several | - | TX73_RS16855 and TX73_RS00070 and TX73_RS08535 | -
rxn05514_c0: Ca2+ transport via ABC system | H2O [cytosol] + ATP [cytosol] + Ca2+ [extracellular] → ADP [cytosol] + Phosphate [cytosol] + H+ [cytosol] + Ca2+ [cytosol] | several | 2.A.19.-.- | - | -
rxn05619_c0: molybdate ABC import | H2O [cytosol] + ATP [cytosol] + Molybdate [extracellular] → ADP [cytosol] + Phosphate [cytosol] + H+ [cytosol] + Molybdate [cytosol] | several | 3.6.3.29, 3.A.1.8.- | - | -
rxn05171_c0: nitrate ABC import | H2O [cytosol] + ATP [cytosol] + Nitrate [extracellular] → ADP [cytosol] + Phosphate [cytosol] + H+ [cytosol] + Nitrate [cytosol] | several | 3.6.3.26, 7.3.2.e | (RPA2112 and RPA2113 and RPA2114) or (RPA2631 and RPA2632 and RPA2633) | -
rxn08924_c0: Mg2+ transport via ABC system | H2O [cytosol] + ATP [cytosol] + Mg [extracellular] → ADP [cytosol] + Phosphate [cytosol] + H+ [cytosol] + Mg [cytosol] | several | 3.6.3.2 | - | -
rxn05176_c0: thiosulfate transport via ABC system | H2O [cytosol] + ATP [cytosol] + H2S2O3 [extracellular] → ADP [cytosol] + Phosphate [cytosol] + H+ [cytosol] + H2S2O3 [cytosol] | several | 3.6.3.25 | TX73_RS03860 or TX73_RS03875 | -
rxn05181_c0: glycine betaine ABC import | H2O [cytosol] + ATP [cytosol] + BET [extracellular] → ADP [cytosol] + Phosphate [cytosol] + H+ [cytosol] + BET [cytosol] | several | 3.A.1.12.- | RPA2039 and RPA2040 | -
rxn05145_c0: orthophosphate ABC import | H2O [cytosol] + ATP [cytosol] + Phosphate [extracellular] → ADP [cytosol] + 2 Phosphate [cytosol] + H+ [cytosol] | several | 3.6.3.27, 7.3.2.1 | (RPA4777 and RPA4778 and RPA4780) or (RPA4777 and RPA4779 and RPA4780) | -